One subsystem of Pseudomonas putida KT2440 merged with RP_model_1_4 (brsynth/rptools), a genome-scale metabolic model of Pseudomonas putida KT2440: 9 reactions and 10 genes.

1. R27A5E88F, EC 5.1.1.3
   D-glutamate ⇌ L-glutamate  (cytoplasm)
   Genes: MURI_PSEPK

2. R2A514FF5, EC 6.3.1.2
   NH4(+) + ATP + L-glutamate → H(+) + L-glutamine + ADP + phosphate  (cytoplasm)
   Genes: Q88CY3_PSEPK

3. R1D91677F, EC 1.4.1.13, 1.4.7.1, 3.5.1.2, 3.5.1.38, 4.3.3.6, 6.3.4.2, 6.3.5.2, 6.3.5.4, 6.3.5.5
   H2O + L-glutamine → NH4(+) + L-glutamate  (cytoplasm)
   Genes: ASPQ_PSEPK

4. RA9996BE5, EC 1.4.1.13, 1.4.1.3, 1.4.1.4
   H(+) + NH4(+) + 2-oxoglutarate + NADPH ⇌ H2O + NADP(+) + L-glutamate  (cytoplasm)
   Genes: Q88Q23_PSEPK

5. R57BBA729, EC 2.6.1.1
   2-oxoglutarate + L-aspartate ⇌ oxaloacetate + L-glutamate  (cytoplasm)
   Genes: Q88GK0_PSEPK

6. R83ED5B3, EC 1.4.1.13
   H(+) + 2-oxoglutarate + L-glutamine + NADPH → NADP(+) + 2 L-glutamate  (cytoplasm)
   Genes: Q88CV4_PSEPK and Q88CV5_PSEPK

7. R8C012C2B, EC 6.3.5.4
   H2O + ATP + L-glutamine + L-aspartate → H(+) + diphosphate + AMP + L-asparagine + L-glutamate  (cytoplasm)
   Genes: Q88M25_PSEPK

8. R3DEA5779, EC 3.5.1.1, 3.5.1.38, 3.5.5.4
   L-asparagine + H2O → NH4(+) + L-aspartate  (cytoplasm)
   Genes: Q88QJ6_PSEPK

9. R90B66DB3, EC 4.3.1.1
   L-aspartate → NH4(+) + fumarate  (cytoplasm)
   Genes: Q88C45_PSEPK

Subsystem: seed:Glutamine, Glutamate, Aspartate and Asparagine Biosynthesis/Fumarate to Aspartate